# Biosynthesis of nucleotide sugars - Mycobacterium tuberculosis EAI5/NITR206
KEGG pathway mtue01250
Organism: Mycobacterium tuberculosis EAI5/NITR206 (Prokaryotes > Bacteria > Actinomycetota > Mycobacterium)
Projected from a reference pathway through KEGG orthologs, so not all of it need apply to this organism.
Class: Pathway map

UDP-MurNAc biosynthesis, Fru-6P => UDP-MurNAc (module M00995, complete in this genome):
1. D-Fructose 6-phosphate => D-Glucosamine 6-phosphate. L-Glutamine + D-Fructose 6-phosphate <=> L-Glutamate + D-Glucosamine 6-phosphate (R00768, EC 2.6.1.16). Catalysed by glutamine---fructose-6-phosphate transaminase (isomerizing): J114_18415.
2. D-Glucosamine 6-phosphate => alpha-D-Glucosamine 1-phosphate. alpha-D-Glucosamine 1-phosphate <=> D-Glucosamine 6-phosphate (R02060, EC 5.4.2.10). Catalysed by phosphoglucosamine mutase: glmM (J114_18440).
3. alpha-D-Glucosamine 1-phosphate => N-Acetyl-alpha-D-glucosamine 1-phosphate. Acetyl-CoA + alpha-D-Glucosamine 1-phosphate <=> CoA + N-Acetyl-alpha-D-glucosamine 1-phosphate (R05332, EC 2.3.1.157). Catalysed by bifunctional UDP-N-acetylglucosamine pyrophosphorylase / glucosamine-1-phosphate N-acetyltransferase: glmU (J114_05475).
4. N-Acetyl-alpha-D-glucosamine 1-phosphate => UDP-N-acetyl-alpha-D-glucosamine. UTP + N-Acetyl-alpha-D-glucosamine 1-phosphate <=> Diphosphate + UDP-N-acetyl-alpha-D-glucosamine (R00416, EC 2.7.7.23). Catalysed by bifunctional UDP-N-acetylglucosamine pyrophosphorylase / glucosamine-1-phosphate N-acetyltransferase: glmU.
5. UDP-N-acetyl-alpha-D-glucosamine => UDP-N-acetyl-3-(1-carboxyvinyl)-D-glucosamine. Phosphoenolpyruvate + UDP-N-acetyl-alpha-D-glucosamine <=> UDP-N-acetyl-3-(1-carboxyvinyl)-D-glucosamine + Orthophosphate (R00660, EC 2.5.1.7). Catalysed by UDP-N-acetylglucosamine 1-carboxyvinyltransferase: J114_07080.
6. UDP-N-acetyl-3-(1-carboxyvinyl)-D-glucosamine => UDP-N-acetylmuramate. UDP-N-acetylmuramate + NAD+ <=> UDP-N-acetyl-3-(1-carboxyvinyl)-D-glucosamine + NADH + H+ (R03191, EC 1.3.1.98). Catalysed by UDP-N-acetylmuramate dehydrogenase: murB (J114_02565). Alternatively: UDP-N-acetylmuramate + NADP+ <=> UDP-N-acetyl-3-(1-carboxyvinyl)-D-glucosamine + NADPH + H+ (R03192, EC 1.3.1.98). Catalysed by UDP-N-acetylmuramate dehydrogenase: murB.

UDP-Glc biosynthesis, Glc => UDP-Glc (module M00549, complete in this genome):
1. alpha-D-Glucose => alpha-D-Glucose 6-phosphate. ATP + alpha-D-Glucose <=> ADP + alpha-D-Glucose 6-phosphate (R01786, EC 2.7.1.2). Catalysed by glucokinase: J114_03475. Alternatively: Polyphosphate + alpha-D-Glucose <=> Polyphosphate + alpha-D-Glucose 6-phosphate (R02189, EC 2.7.1.63). Catalysed by polyphosphate glucokinase: J114_14420.
2. alpha-D-Glucose 6-phosphate => D-Glucose 1-phosphate. D-Glucose 1-phosphate <=> alpha-D-Glucose 6-phosphate (R00959, EC 5.4.2.2). Catalysed by phosphoglucomutase: J114_16410.
3. D-Glucose 1-phosphate => UDP-glucose. UTP + D-Glucose 1-phosphate <=> Diphosphate + UDP-glucose (R00289, EC 2.7.7.9). Catalysed by UTP--glucose-1-phosphate uridylyltransferase: J114_05345.

dTDP-L-Rha biosynthesis, Glc-1P => dTDP-L-Rha (module M00793, complete in this genome):
1. D-Glucose 1-phosphate => dTDP-glucose. dTTP + D-Glucose 1-phosphate <=> Diphosphate + dTDP-glucose (R02328, EC 2.7.7.24). Catalysed by glucose-1-phosphate thymidylyltransferase: J114_01800.
2. dTDP-glucose => dTDP-4-oxo-6-deoxy-D-glucose. dTDP-glucose <=> dTDP-4-oxo-6-deoxy-D-glucose + H2O (R06513, EC 4.2.1.46). Catalysed by dTDP-glucose 4,6-dehydratase: J114_18550, J114_20215.
3. dTDP-4-oxo-6-deoxy-D-glucose <=> dTDP-4-dehydro-beta-L-rhamnose (R06514, EC 5.1.3.13). Catalysed by dTDP-4-dehydrorhamnose 3,5-epimerase: J114_18555.
4. dTDP-4-dehydro-beta-L-rhamnose => dTDP-L-rhamnose. dTDP-L-rhamnose + NADP+ <=> dTDP-4-dehydro-beta-L-rhamnose + NADPH + H+ (R02777, EC 1.1.1.133). Catalysed by dTDP-4-dehydrorhamnose reductase: J114_17520.

GDP-Man biosynthesis, Fru-6P => GDP-Man (module M01000, complete in this genome):
1. D-Fructose 6-phosphate <=> D-Mannose 6-phosphate. D-Mannose 6-phosphate <=> D-Fructose 6-phosphate (R00772, EC 5.3.1.8). Catalysed by mannose-6-phosphate isomerase: J114_17450.
2. D-Mannose 6-phosphate <=> D-Mannose 1-phosphate (R01818, EC 5.4.2.8). Catalysed by phosphomannomutase: manB (J114_17460), J114_17735.
3. D-Mannose 1-phosphate => GDP-mannose. GTP + D-Mannose 1-phosphate <=> Diphosphate + GDP-mannose (R00885, EC 2.7.7.13). Catalysed by mannose-1-phosphate guanylyltransferase: J114_17505.

GDP-D-Rha biosynthesis, GDP-Man => GDP-D-Rha (module M01018, complete in this genome):
1. GDP-mannose => GDP-4-dehydro-6-deoxy-D-mannose. GDP-mannose <=> GDP-4-dehydro-6-deoxy-D-mannose + H2O (R00888, EC 4.2.1.47). Catalysed by GDPmannose 4,6-dehydratase: J114_08125.
2. GDP-4-dehydro-6-deoxy-D-mannose => GDP-6-deoxy-D-mannose. GDP-6-deoxy-D-mannose + NAD+ <=> GDP-4-dehydro-6-deoxy-D-mannose + NADH + H+ (R03397, EC 1.1.1.281). Catalysed by GDP-4-dehydro-6-deoxy-D-mannose reductase: J114_00620. Alternatively: GDP-6-deoxy-D-mannose + NADP+ <=> GDP-4-dehydro-6-deoxy-D-mannose + NADPH + H+ (R03399, EC 1.1.1.281). Catalysed by GDP-4-dehydro-6-deoxy-D-mannose reductase: J114_00620.

UDP-Gal biosynthesis, Gal => UDP-Gal (module M00554, complete in this genome):
1. alpha-D-Galactose => alpha-D-Galactose 1-phosphate. ATP + alpha-D-Galactose <=> ADP + alpha-D-Galactose 1-phosphate (R01092, EC 2.7.1.6). Catalysed by galactokinase: J114_03305.
2. alpha-D-Galactose 1-phosphate => UDP-alpha-D-galactose. UDP-glucose + alpha-D-Galactose 1-phosphate <=> D-Glucose 1-phosphate + UDP-alpha-D-galactose (R00955, EC 2.7.7.12). Catalysed by UDPglucose--hexose-1-phosphate uridylyltransferase: J114_03295, J114_03300.

UDP-Galf biosynthesis, UDP-Glc => UDP-Galf (module M01004, complete in this genome):
1. UDP-glucose <=> UDP-alpha-D-galactose (R00291, EC 5.1.3.2). Catalysed by UDP-glucose 4-epimerase: J114_02680, J114_18565, J114_19410.
2. UDP-alpha-D-galactose <=> UDP-alpha-D-galactofuranose (R00505, EC 5.4.99.9). Catalysed by UDP-galactopyranose mutase: J114_20345.

GDP-DDmanHep biosynthesis, sedoheptulose-7P => GDP-DDmanHep (module M01028, partly present):
1. Sedoheptulose 7-phosphate <=> D-glycero-alpha-D-manno-Heptose 7-phosphate (R09769, EC 5.3.1.28). Catalysed by D-sedoheptulose 7-phosphate isomerase: J114_00625.
2. D-glycero-alpha-D-manno-Heptose 7-phosphate => D-glycero-alpha-D-manno-Heptose 1,7-bisphosphate. D-glycero-alpha-D-manno-Heptose 7-phosphate + ATP <=> D-glycero-alpha-D-manno-Heptose 1,7-bisphosphate + ADP (R09770, EC 2.7.1.168). Catalysed by D-glycero-alpha-D-manno-heptose-7-phosphate kinase: J114_00635.
3. D-glycero-alpha-D-manno-Heptose 1,7-bisphosphate => D-glycero-alpha-D-manno-Heptose 1-phosphate. D-glycero-alpha-D-manno-Heptose 1,7-bisphosphate + H2O <=> D-glycero-alpha-D-manno-Heptose 1-phosphate + Orthophosphate (R09771, EC 3.1.3.83). Catalysed by D-glycero-D-manno-heptose 1,7-bisphosphate phosphatase: J114_00630.
4. D-glycero-alpha-D-manno-Heptose 1-phosphate => GDP-D-glycero-alpha-D-manno-heptose. Reaction R09772. No gene is listed for this step.

Further reactions:
- Sedoheptulose 7-phosphate <=> D-glycero-beta-D-manno-Heptose 7-phosphate (R05645, EC 5.3.1.28). Catalysed by D-sedoheptulose 7-phosphate isomerase: J114_00625.
- D-glycero-beta-D-manno-Heptose 1,7-bisphosphate => D-glycero-beta-D-manno-Heptose 1-phosphate. D-glycero-beta-D-manno-Heptose 1,7-bisphosphate + H2O <=> D-glycero-beta-D-manno-Heptose 1-phosphate + Orthophosphate (R05647, EC 3.1.3.82). Catalysed by D-glycero-D-manno-heptose 1,7-bisphosphate phosphatase: J114_00630.
- UDP-glucose => UDP-glucuronate. UDP-glucose + H2O + 2 NAD+ <=> UDP-glucuronate + 2 NADH + 2 H+ (R00286, EC 1.1.1.22). Catalysed by UDPglucose 6-dehydrogenase: J114_01745.
- GDP-4-dehydro-6-deoxy-D-mannose => GDP-L-fucose. GDP-L-fucose + NADP+ <=> GDP-4-dehydro-6-deoxy-D-mannose + NADPH + H+ (R05692, EC 1.1.1.271). Catalysed by GDP-L-fucose synthase: J114_08130.
- D-Glucose 1-phosphate => ADP-glucose. ATP + D-Glucose 1-phosphate <=> Diphosphate + ADP-glucose (R00948, EC 2.7.7.27). Catalysed by glucose-1-phosphate adenylyltransferase: glgC (J114_06540).
- dTDP-6-deoxy-beta-L-talose <=> dTDP-L-rhamnose (R10279, EC 5.1.3.25). Catalysed by dTDP-L-rhamnose 4-epimerase: J114_02875.
- alpha-D-Glucose 6-phosphate <=> D-Fructose 6-phosphate (R13199, EC 5.3.1.9). Catalysed by glucose-6-phosphate isomerase: pgi (J114_05065).
- UDP-L-arabinose <=> UDP-L-arabinofuranose (R09009, EC 5.4.99.9). Catalysed by UDP-galactopyranose mutase: J114_20345.

Modules complete in this genome:
- UDP-Glc biosynthesis, Glc => UDP-Glc (M00549)
- UDP-Gal biosynthesis, Gal => UDP-Gal (M00554)
- dTDP-L-Rha biosynthesis, Glc-1P => dTDP-L-Rha (M00793)
- UDP-GlcNAc biosynthesis, prokaryotes, Fru-6P => UDP-GlcNAc (M00909)
- UDP-MurNAc biosynthesis, Fru-6P => UDP-MurNAc (M00995)
- GDP-L-Fuc biosynthesis, GDP-Man => GDP-L-Fuc (M01016)
- UDP-Galf biosynthesis, UDP-Glc => UDP-Galf (M01004)
- GDP-Man biosynthesis, Fru-6P => GDP-Man (M01000)
- GDP-D-Rha biosynthesis, GDP-Man => GDP-D-Rha (M01018)
